One subsystem of GCA_001314995.1 (dienerlab/2026_strain_course), a genome-scale metabolic model of an organism or community that the file does not name: 3 reactions and 5 genes.

1. N-Acetyl-D-glucosamine-6-phosphate amidohydrolase, EC 3.5.1.25
   H2O + N-Acetyl-D-glucosamine 6-phosphate -> Acetate + D-Glucosamine phosphate  (cytosol)
   Genes: CP012938_1_3635 or CP012938_1_953 or CP012938_1_954

2. N-Acetyl-D-galactosamine 6-phosphate amidohydrolase, EC 3.5.1.25
   H2O + N-Acetyl-D-galactosamine 6-phosphate <-> Acetate + D-Galactosamine 6-phosphate  (cytosol)
   Genes: CP012938_1_3635 or CP012938_1_953 or CP012938_1_954

3. ATP:D-tagatose-6-phosphate 1-phosphotransferase, EC 2.7.1.11
   ATP + D-Tagatose 6-phosphate -> H+ + ADP + D-Tagatose 1,6-biphosphate  (cytosol)
   Genes: CP012938_1_2064 or CP012938_1_3427

Genes: CP012938_1_3635, CP012938_1_953, CP012938_1_954, CP012938_1_2064, CP012938_1_3427

Subsystem: D-galactosamine and N-acetyl-D-galactosamine degradation